Pathway: Monobactam biosynthesis - Bacillus anthracis SVA11
KEGG pathway bans00261
Organism: Bacillus anthracis SVA11 (Prokaryotes > Bacteria > Bacilli > Bacillus)
Projected from a reference pathway through KEGG orthologs, so not all of it need apply to this organism.
Class: Metabolism > Biosynthesis of other secondary metabolites

[Reactions]
- L-4-Hydroxyphenylglycine + L-Arginine + L-Serine => Nocardicin G. 5 ATP + 3 L-4-Hydroxyphenylglycine + L-Arginine + L-Serine + H2O <=> 5 AMP + 5 Diphosphate + Nocardicin G + L-4-Hydroxyphenylglycyl-L-arginine (R10880). Catalysed by MbtH protein: BAPAT_2267.
- L-Aspartate => 4-Phospho-L-aspartate. ATP + L-Aspartate <=> ADP + 4-Phospho-L-aspartate (R00480, EC 2.7.2.4). Catalysed by aspartate kinase: BAPAT_1725, BAPAT_3772.
- Sulfate => Adenylyl sulfate. ATP + Sulfate <=> Diphosphate + Adenylyl sulfate (R00529, EC 2.7.7.4). Catalysed by sulfate adenylyltransferase: BAPAT_1359.
- Pyruvate + L-Aspartate 4-semialdehyde => (2S,4S)-4-Hydroxy-2,3,4,5-tetrahydrodipicolinate. L-Aspartate 4-semialdehyde + Pyruvate <=> (2S,4S)-4-Hydroxy-2,3,4,5-tetrahydrodipicolinate + H2O (R10147, EC 4.3.3.7). Catalysed by 4-hydroxy-tetrahydrodipicolinate synthase: BAPAT_2721, BAPAT_3771.
- (2S,4S)-4-Hydroxy-2,3,4,5-tetrahydrodipicolinate => 2,3,4,5-Tetrahydrodipicolinate. 2,3,4,5-Tetrahydrodipicolinate + NAD+ + H2O <=> (2S,4S)-4-Hydroxy-2,3,4,5-tetrahydrodipicolinate + NADH + H+ (R04198, EC 1.17.1.8). Catalysed by 4-hydroxy-tetrahydrodipicolinate reductase: BAPAT_1468.
- (2S,4S)-4-Hydroxy-2,3,4,5-tetrahydrodipicolinate => 2,3,4,5-Tetrahydrodipicolinate. 2,3,4,5-Tetrahydrodipicolinate + NADP+ + H2O <=> (2S,4S)-4-Hydroxy-2,3,4,5-tetrahydrodipicolinate + NADPH + H+ (R04199, EC 1.17.1.8). Catalysed by 4-hydroxy-tetrahydrodipicolinate reductase: BAPAT_1468.

[Other genes on the map]
- BAPAT_2330: Aspartate-semialdehyde dehydrogenase [K00133; EC 1.2.1.11]
- BAPAT_3773: Aspartate semialdehyde dehydrogenase [K00133; EC 1.2.1.11]
